One subsystem of The Consensus Genome-Scale Metabolic Model of Yeast (SchubertP/DeleteriousGenes), a genome-scale metabolic model of Saccharomyces cerevisiae S288C: 8 reactions.

1. 1-phosphatidyl-1D-myo-inositol (1-16:0, 2-16:1) transport, ER membrane-nucleus
   1-phosphatidyl-1D-myo-inositol (1-16:0, 2-16:1) [endoplasmic reticulum membrane] <=> 1-phosphatidyl-1D-myo-inositol (1-16:0, 2-16:1) [nucleus]

2. 1-phosphatidyl-1D-myo-inositol (1-16:0, 2-18:1) transport, ER membrane-nucleus
   1-phosphatidyl-1D-myo-inositol (1-16:0, 2-18:1) [endoplasmic reticulum membrane] <=> 1-phosphatidyl-1D-myo-inositol (1-16:0, 2-18:1) [nucleus]

3. 1-phosphatidyl-1D-myo-inositol (1-16:1, 2-16:1) transport, ER membrane-nucleus
   1-phosphatidyl-1D-myo-inositol (1-16:1, 2-16:1) [endoplasmic reticulum membrane] <=> 1-phosphatidyl-1D-myo-inositol (1-16:1, 2-16:1) [nucleus]

4. 1-phosphatidyl-1D-myo-inositol (1-16:1, 2-18:1) transport, ER membrane-nucleus
   1-phosphatidyl-1D-myo-inositol (1-16:1, 2-18:1) [endoplasmic reticulum membrane] <=> 1-phosphatidyl-1D-myo-inositol (1-16:1, 2-18:1) [nucleus]

5. 1-phosphatidyl-1D-myo-inositol (1-18:0, 2-16:1) transport, ER membrane-nucleus
   1-phosphatidyl-1D-myo-inositol (1-18:0, 2-16:1) [endoplasmic reticulum membrane] <=> 1-phosphatidyl-1D-myo-inositol (1-18:0, 2-16:1) [nucleus]

6. 1-phosphatidyl-1D-myo-inositol (1-18:0, 2-18:1) transport, ER membrane-nucleus
   1-phosphatidyl-1D-myo-inositol (1-18:0, 2-18:1) [endoplasmic reticulum membrane] <=> 1-phosphatidyl-1D-myo-inositol (1-18:0, 2-18:1) [nucleus]

7. 1-phosphatidyl-1D-myo-inositol (1-18:1, 2-16:1) transport, ER membrane-nucleus
   1-phosphatidyl-1D-myo-inositol (1-18:1, 2-16:1) [endoplasmic reticulum membrane] <=> 1-phosphatidyl-1D-myo-inositol (1-18:1, 2-16:1) [nucleus]

8. 1-phosphatidyl-1D-myo-inositol (1-18:1, 2-18:1) transport, ER membrane-nucleus
   1-phosphatidyl-1D-myo-inositol (1-18:1, 2-18:1) [endoplasmic reticulum membrane] <=> 1-phosphatidyl-1D-myo-inositol (1-18:1, 2-18:1) [nucleus]

Subsystem: Transport [erm, n]